# Cardiolipin Biosynthesis CL(i-12:0/14:0/16:0/22:0) (SMP0230947)

Organism: Homo sapiens
Category: Metabolite Pathway / Metabolic

## Summary
Cardiolipin (CL) is an important component of the inner mitochondrial membrane where it constitutes about 20% of the total lipid composition. It is essential for the optimal function of numerous enzymes that are involved in mitochondrial energy metabolism (Wikipedia). Cardiolipin biosynthesis occurs mainly in the mitochondria, but there also exists an alternative synthesis route for CDP-diacylglycerol that takes place in the endoplasmic reticulum. This second route may supplement this pathway. All membrane-localized enzymes are coloured dark green in the image. First, dihydroxyacetone phosphate (or glycerone phosphate) from glycolysis is used by the cytosolic enzyme glycerol-3-phosphate dehydrogenase [NAD(+)] to synthesize sn-glycerol 3-phosphate. Second, the mitochondrial outer membrane enzyme glycerol-3-phosphate acyltransferase esterifies an acyl-group to the sn-1 position of sn-glycerol 3-phosphate to form 1-acyl-sn-glycerol 3-phosphate (lysophosphatidic acid or LPA). Third, the enzyme 1-acyl-sn-glycerol-3-phosphate acyltransferase converts LPA into phosphatidic acid (PA or 1,2-diacyl-sn-glycerol 3-phosphate) by esterifying an acyl-group to the sn-2 position of the glycerol backbone. PA is then transferred to the inner mitochondrial membrane to continue cardiolipin synthesis. Fourth, magnesium-dependent phosphatidate cytidylyltransferase catalyzes the conversion of PA into CDP-diacylglycerol. Fifth, CDP-diacylglycerol--glycerol-3-phosphate 3-phosphatidyltransferase synthesizes phosphatidylglycerophosphate (PGP). Sixth, phosphatidylglycerophosphatase and protein-tyrosine phosphatase dephosphorylates PGP to form phosphatidylglycerol (PG). Last, cardiolipin synthase catalyzes the synthesis of cardiolipin by transferring a phosphatidyl group from a second CDP-diacylglycerol to PG. It requires a divalent metal cation cofactor.

## Reactions among these elements
1. Dihydroxyacetone phosphate + NADH => Glycerol 3-phosphate + NAD; enzyme: Glycerol-3-phosphate dehydrogenase [NAD(+)], cytoplasmic (GPD1)
2. Isododecanoyl-CoA + Glycerol 3-phosphate => Coenzyme A + LysoPA(i-12:0/0:0); enzyme: Glycerol-3-phosphate acyltransferase (GPAM)

## Proteins
Glycerol-3-phosphate dehydrogenase [NAD(+)], cytoplasmic (GPD1, P21695); 1-Acyl-sn-glycerol-3-phosphate acyltransferase epsilon (AGPAT5, Q9NUQ2); Phosphatidate cytidylyltransferase 2 (CDS2, O95674); CDP-diacylglycerol--glycerol-3-phosphate 3-phosphatidyltransferase, mitochondrial (PGS1, Q32NB8); Phosphatidylglycerophosphatase and protein-tyrosine phosphatase 1 (PTPMT1, Q8WUK0); Cardiolipin synthase (CRLS1, Q9UJA2); Glycerol-3-phosphate acyltransferase

## Genes in the diagram
GPAM

## Metabolites
CDP-DG(16:0/22:0); Coenzyme A; Cytidine monophosphate; Cytidine triphosphate; Dihydroxyacetone phosphate; Glycerol 3-phosphate; Hydrogen Ion; Isododecanoyl-CoA; LysoPA(i-12:0/0:0); NAD; NADH; PG(16:0/16:0); Phosphate; Pyrophosphate; Tetradecanoyl-CoA ; Water

## References
PMID 16678169, PMID 21173190, PMID 22409430, PMID 18238778, PMID 16460752, PMID 24549054, PMID 7772607, PMID 14702039, PMID 17974005